342002.0 (lanl/friendlyNets): Phenylalanine, tyrosine and tryptophan biosynthesis
Organism: Mycobacterium arupense
17 reactions and 12 genes.
The model file names no subsystems; reactions are grouped by the subsystem or pathway that their identifiers have in BiGG, VMH, KEGG or MetaCyc, so a group may be only a fragment of its pathway.

1. L-arogenate:NADP+ oxidoreductase (rxn00526_c0), EC 1.3.1.78, 1.3.1.79
   Pretyrosine + NADP => L-Tyrosine + NADPH + CO2  (cytosol)
   Genes: WP_276037450.1

2. Phosphoenolpyruvate:D-erythrose-4-phosphate C-(1-carboxyvinyl)transferase (phosphate hydrolysing, 2-carboxy-2-oxoethyl-forming) (rxn01332_c0), EC 2.5.1.54, 4.1.2.15
   H2O + Phosphoenolpyruvate + D-Erythrose4-phosphate => DAHP + Phosphate  (cytosol)
   Genes: WP_276037733.1

3. 2-Dehydro-3-deoxy-D-arabino-heptonate 7-phosphate phosphate-lyase (cyclyzing) (rxn02212_c0), EC 4.2.3.4
   DAHP => Phosphate + 5-Dehydroquinate  (cytosol)

4. 3-Dehydroquinate hydro-lyase (rxn02213_c0), EC 4.2.1.10
   5-Dehydroquinate => 3-Dehydroshikimate + H2O  (cytosol)
   Genes: WP_046188003.1

5. Shikimate:NADP+ 3-oxidoreductase (rxn01740_c0), EC 1.1.1.25, 1.1.1.282
   NADPH + H+ + 3-Dehydroshikimate => NADP + Shikimate  (cytosol)

6. ATP:shikimate 3-phosphotransferase (rxn01739_c0), EC 2.7.1.71
   Shikimate + ATP => 3-phosphoshikimate + ADP + H+  (cytosol)
   Genes: WP_276037485.1

7. Phosphoenolpyruvate:3-phosphoshikimate 5-O-(1-carboxyvinyl)-transferase (rxn02476_c0), EC 2.5.1.19
   Phosphoenolpyruvate + 3-phosphoshikimate => Phosphate + 5-O--1-Carboxyvinyl-3-phosphoshikimate  (cytosol)

8. 5-O-(1-Carboxyvinyl)-3-phosphoshikimate phosphate-lyase (chorismate-forming) (rxn01255_c0), EC 4.2.3.5
   5-O--1-Carboxyvinyl-3-phosphoshikimate => Phosphate + Chorismate  (cytosol)
   Genes: WP_083070813.1

9. Chorismate pyruvate-lyase (amino-accepting) (rxn00727_c0), EC 4.1.3.27
   Chorismate + L-Glutamine => Anthranilate + Pyruvate + L-Glutamate + H+  (cytosol)
   Genes: WP_276037921.1

10. N-(5-Phospho-D-ribosyl)anthranilate:pyrophosphate phosphoribosyl-transferase (rxn00791_c0), EC 2.4.2.18
   Anthranilate + PRPP => N-5-phosphoribosyl-anthranilate + PPi + H+  (cytosol)
   Genes: WP_046190908.1

11. Chorismate pyruvatemutase (rxn01256_c0), EC 5.4.99.5
   Chorismate => Prephenate  (cytosol)
   Genes: WP_046189698.1 or WP_046189808.1

12. prephenate hydro-lyase (decarboxylating; phenylpyruvate-forming) (rxn01000_c0), EC 4.2.1.51, 4.2.1.91
   H+ + Prephenate => Phenylpyruvate + H2O + CO2  (cytosol)
   Genes: WP_046189808.1

13. chorismate pyruvate-lyase (amino-accepting; anthranilate-forming) (rxn00726_c0), EC 4.1.3.27
   NH3 + Chorismate => H2O + Pyruvate + H+ + Anthranilate  (cytosol)
   Genes: WP_276037921.1

14. 1-(2-Carboxyphenylamino)-1-deoxy-D-ribulose-5-phosphate carboxy-lyase(cyclizing) (rxn02507_c0), EC 4.1.1.48
   1-(2-carboxyphenylamino)-1-deoxyribulose 5-phosphate + H+ => H2O + CO2 + Indoleglycerol phosphate  (cytosol)
   Genes: WP_046188252.1

15. (1S,2R)-1-C-(indol-3-yl)glycerol 3-phosphate D-glyceraldehyde-3-phosphate-lyase (rxn01682_c0), EC 4.1.2.8, 4.2.1.20
   Indoleglycerol phosphate <=> Glyceraldehyde3-phosphate + indol  (cytosol)
   Genes: WP_046188253.1 and WP_276037468.1

16. L-serine hydro-lyase (adding indole; L-tryptophan-forming) (rxn00474_c0), EC 4.2.1.122, 4.2.1.20
   L-Serine + indol => L-Tryptophan + H2O  (cytosol)
   Genes: WP_046188253.1 and WP_276037468.1

17. L-arogenate:NAD+ oxidoreductase (rxn00525_c0), EC 1.3.1.43, 1.3.1.79
   NAD + Pretyrosine => NADH + CO2 + L-Tyrosine  (cytosol)
   Genes: WP_276037450.1